A KEGG organism pathway
Organism: Chitinophaga filiformis (Prokaryotes > Bacteria > Bacteroidota > Chitinophaga) (part 1 of 3)
The steps and any description are KEGG's general ones. This genome's genes are matched to them by orthology.

Reaction sequence 1:
1) L-Glutamate <=> L-Glutamyl-tRNA(Glu). tRNA(Glu) + L-Glutamate + ATP <=> L-Glutamyl-tRNA(Glu) + Diphosphate + AMP (R05578, EC 6.1.1.17). Catalysed by glutamyl-tRNA synthetase: gltX (MYF79_01285).
2) L-Glutamyl-tRNA(Glu) <=> (S)-4-Amino-5-oxopentanoate. L-Glutamyl-tRNA(Glu) + NADPH + H+ <=> (S)-4-Amino-5-oxopentanoate + tRNA(Glu) + NADP+ (R04109, EC 1.2.1.70). Catalysed by glutamyl-tRNA reductase: hemA (MYF79_28420).
3) (S)-4-Amino-5-oxopentanoate <=> 5-Aminolevulinate. 5-Aminolevulinate <=> (S)-4-Amino-5-oxopentanoate (R02272, EC 5.4.3.8). Catalysed by glutamate-1-semialdehyde 2,1-aminomutase: hemL (MYF79_28450).
4) 5-Aminolevulinate <=> Porphobilinogen. 2 5-Aminolevulinate <=> Porphobilinogen + 2 H2O (R00036, EC 4.2.1.24). Catalysed by porphobilinogen synthase: hemB (MYF79_28445).
5) Porphobilinogen <=> Hydroxymethylbilane. 4 Porphobilinogen + H2O <=> Hydroxymethylbilane + 4 Ammonia (R00084, EC 2.5.1.61). Catalysed by hydroxymethylbilane synthase: hemC (MYF79_28425).
6) Hydroxymethylbilane <=> Uroporphyrinogen III. Hydroxymethylbilane <=> Uroporphyrinogen III + H2O (R03165, EC 4.2.1.75). Catalysed by uroporphyrinogen-III synthase: MYF79_02500, MYF79_28430.
7) Uroporphyrinogen III <=> Coproporphyrinogen III. Uroporphyrinogen III <=> Coproporphyrinogen III + 4 CO2 (R03197, EC 4.1.1.37). Catalysed by uroporphyrinogen decarboxylase: hemE (MYF79_28435).
8) Coproporphyrinogen III <=> Protoporphyrinogen IX. Coproporphyrinogen III + Oxygen <=> Protoporphyrinogen IX + 2 CO2 + 2 H2O (R03220, EC 1.3.3.3). Catalysed by coproporphyrinogen III oxidase: hemF (MYF79_28440). Alternatively: Coproporphyrinogen III + 2 S-Adenosyl-L-methionine <=> Protoporphyrinogen IX + 2 CO2 + 2 L-Methionine + 2 5'-Deoxyadenosine (R06895, EC 1.3.98.3). Catalysed by oxygen-independent coproporphyrinogen III oxidase: hemN (MYF79_03445).
9) Protoporphyrinogen IX <=> Protoporphyrin. Protoporphyrinogen IX + 3 Oxygen <=> Protoporphyrin + 3 Hydrogen peroxide (R03222, EC 1.3.3.4). Catalysed by protoporphyrinogen/coproporphyrinogen III oxidase: hemG (MYF79_28410).
10) Protoporphyrin <=> Heme. Protoporphyrin + Fe2+ <=> Heme + 2 H+ (R00310, EC 4.98.1.1). Catalysed by protoporphyrin/coproporphyrin ferrochelatase: hemH (MYF79_28415).

Reaction sequence 2:
1) Pyruvate <=> (S)-2-Acetolactate. (S)-2-Acetolactate + CO2 <=> 2 Pyruvate (R00226, EC 2.2.1.6). Catalysed by acetolactate synthase I/II/III large subunit: ilvB (MYF79_09560); acetolactate synthase I/III small subunit: ilvN (MYF79_09565).
2) (S)-2-Acetolactate <=> 3-Hydroxy-3-methyl-2-oxobutanoic acid (R05071, EC 1.1.1.86). Catalysed by ketol-acid reductoisomerase: ilvC (MYF79_09570).
3) 3-Hydroxy-3-methyl-2-oxobutanoic acid <=> (R)-2,3-Dihydroxy-3-methylbutanoate. (R)-2,3-Dihydroxy-3-methylbutanoate + NADP+ <=> 3-Hydroxy-3-methyl-2-oxobutanoic acid + NADPH + H+ (R04440, EC 1.1.1.86). Catalysed by ketol-acid reductoisomerase: ilvC.
- Alternative to steps 2-3: (S)-2-Acetolactate => (R)-2,3-Dihydroxy-3-methylbutanoate. (R)-2,3-Dihydroxy-3-methylbutanoate + NADP+ <=> (S)-2-Acetolactate + NADPH + H+ (R04439, EC 1.1.1.86). Catalysed by ketol-acid reductoisomerase: ilvC.
4) (R)-2,3-Dihydroxy-3-methylbutanoate <=> 3-Methyl-2-oxobutanoic acid. (R)-2,3-Dihydroxy-3-methylbutanoate <=> 3-Methyl-2-oxobutanoic acid + H2O (R04441, EC 4.2.1.9). Catalysed by dihydroxy-acid dehydratase: ilvD (MYF79_09555).
5) 3-Methyl-2-oxobutanoic acid <=> L-Valine. L-Valine + 2-Oxoglutarate <=> 3-Methyl-2-oxobutanoic acid + L-Glutamate (R01214, EC 2.6.1.42). Catalysed by branched-chain amino acid aminotransferase: MYF79_08085, MYF79_09550, MYF79_30515.
6) New starting compound: 2-Oxobutanoate <=> (S)-2-Aceto-2-hydroxybutanoate. Pyruvate + 2-Oxobutanoate <=> (S)-2-Aceto-2-hydroxybutanoate + CO2 (R08648, EC 2.2.1.6). Catalysed by acetolactate synthase I/II/III large subunit: ilvB; acetolactate synthase I/III small subunit: ilvN.
7) (S)-2-Aceto-2-hydroxybutanoate <=> (R)-3-Hydroxy-3-methyl-2-oxopentanoate (R05069, EC 1.1.1.86). Catalysed by ketol-acid reductoisomerase: ilvC.
8) (R)-3-Hydroxy-3-methyl-2-oxopentanoate <=> (R)-2,3-Dihydroxy-3-methylpentanoate. (R)-2,3-Dihydroxy-3-methylpentanoate + NADP+ <=> (R)-3-Hydroxy-3-methyl-2-oxopentanoate + NADPH + H+ (R05068, EC 1.1.1.86). Catalysed by ketol-acid reductoisomerase: ilvC.
9) (R)-2,3-Dihydroxy-3-methylpentanoate <=> (S)-3-Methyl-2-oxopentanoic acid. (R)-2,3-Dihydroxy-3-methylpentanoate <=> (S)-3-Methyl-2-oxopentanoic acid + H2O (R05070, EC 4.2.1.9). Catalysed by dihydroxy-acid dehydratase: ilvD.
10) (S)-3-Methyl-2-oxopentanoic acid <=> L-Isoleucine. L-Isoleucine + 2-Oxoglutarate <=> (S)-3-Methyl-2-oxopentanoic acid + L-Glutamate (R02199, EC 2.6.1.42). Catalysed by branched-chain amino acid aminotransferase: MYF79_08085, MYF79_09550, MYF79_30515.

Reaction sequence 3:
1) 5-Phospho-alpha-D-ribose 1-diphosphate <=> 1-(5-Phospho-D-ribosyl)-ATP. 1-(5-Phospho-D-ribosyl)-ATP + Diphosphate <=> ATP + 5-Phospho-alpha-D-ribose 1-diphosphate (R01071, EC 2.4.2.17). Catalysed by ATP phosphoribosyltransferase: hisG (MYF79_09050).
2) 1-(5-Phospho-D-ribosyl)-ATP <=> Phosphoribosyl-AMP. 1-(5-Phospho-D-ribosyl)-ATP + H2O <=> Phosphoribosyl-AMP + Diphosphate (R04035, EC 3.6.1.31). Catalysed by phosphoribosyl-AMP cyclohydrolase / phosphoribosyl-ATP pyrophosphohydrolase: hisIE (MYF79_09120).
3) Phosphoribosyl-AMP <=> 5-(5-Phospho-D-ribosylaminoformimino)-1-(5-phosphoribosyl)-imidazole-4-carboxamide. Phosphoribosyl-AMP + H2O <=> 5-(5-Phospho-D-ribosylaminoformimino)-1-(5-phosphoribosyl)-imidazole-4-carboxamide (R04037, EC 3.5.4.19). Catalysed by phosphoribosyl-AMP cyclohydrolase / phosphoribosyl-ATP pyrophosphohydrolase: hisIE.
4) 5-(5-Phospho-D-ribosylaminoformimino)-1-(5-phosphoribosyl)-imidazole-4-carboxamide <=> N-(5'-Phospho-D-1'-ribulosylformimino)-5-amino-1-(5''-phospho-D-ribosyl)-4-imidazolecarboxamide (R04640, EC 5.3.1.16). Catalysed by phosphoribosylformimino-5-aminoimidazole carboxamide ribotide isomerase: hisA (MYF79_09110).
5) N-(5'-Phospho-D-1'-ribulosylformimino)-5-amino-1-(5''-phospho-D-ribosyl)-4-imidazolecarboxamide <=> D-erythro-1-(Imidazol-4-yl)glycerol 3-phosphate. N-(5'-Phospho-D-1'-ribulosylformimino)-5-amino-1-(5''-phospho-D-ribosyl)-4-imidazolecarboxamide + L-Glutamine <=> D-erythro-1-(Imidazol-4-yl)glycerol 3-phosphate + 1-(5'-Phosphoribosyl)-5-amino-4-imidazolecarboxamide + L-Glutamate (R04558, EC 4.3.2.10). Catalysed by imidazole glycerol-phosphate synthase subunit HisF: hisF (MYF79_09115); imidazole glycerol-phosphate synthase subunit HisH: hisH (MYF79_09105).
6) D-erythro-1-(Imidazol-4-yl)glycerol 3-phosphate <=> 3-(Imidazol-4-yl)-2-oxopropyl phosphate. D-erythro-1-(Imidazol-4-yl)glycerol 3-phosphate <=> 3-(Imidazol-4-yl)-2-oxopropyl phosphate + H2O (R03457, EC 4.2.1.19). Catalysed by imidazoleglycerol-phosphate dehydratase / histidinol-phosphatase: hisB (MYF79_09065).
7) 3-(Imidazol-4-yl)-2-oxopropyl phosphate <=> L-Histidinol phosphate. L-Histidinol phosphate + 2-Oxoglutarate <=> 3-(Imidazol-4-yl)-2-oxopropyl phosphate + L-Glutamate (R03243, EC 2.6.1.9). Catalysed by histidinol-phosphate aminotransferase: MYF79_00545, hisC (MYF79_09060).
8) L-Histidinol phosphate <=> L-Histidinol. L-Histidinol phosphate + H2O <=> L-Histidinol + Orthophosphate (R03013, EC 3.1.3.15). Catalysed by imidazoleglycerol-phosphate dehydratase / histidinol-phosphatase: hisB.
9) L-Histidinol <=> L-Histidinal. L-Histidinol + NAD+ <=> L-Histidinal + NADH + H+ (R03012, EC 1.1.1.23). Catalysed by histidinol dehydrogenase: hisD (MYF79_09055).
10) L-Histidinal <=> L-Histidine. L-Histidinal + H2O + NAD+ <=> L-Histidine + NADH + H+ (R01163, EC 1.1.1.23). Catalysed by histidinol dehydrogenase: hisD.

Reaction sequence 4:
1) D-Glyceraldehyde 3-phosphate + Pyruvate <=> 1-Deoxy-D-xylulose 5-phosphate. Pyruvate + D-Glyceraldehyde 3-phosphate <=> 1-Deoxy-D-xylulose 5-phosphate + CO2 (R05636, EC 2.2.1.7). Catalysed by 1-deoxy-D-xylulose-5-phosphate synthase: dxs (MYF79_01950).
2) 1-Deoxy-D-xylulose 5-phosphate <=> 2-C-Methyl-D-erythritol 4-phosphate. 2-C-Methyl-D-erythritol 4-phosphate + NADP+ <=> 1-Deoxy-D-xylulose 5-phosphate + NADPH + H+ (R05688, EC 1.1.1.267). Catalysed by 1-deoxy-D-xylulose-5-phosphate reductoisomerase: MYF79_10215.
3) 2-C-Methyl-D-erythritol 4-phosphate <=> 4-(Cytidine 5'-diphospho)-2-C-methyl-D-erythritol. 2-C-Methyl-D-erythritol 4-phosphate + CTP <=> 4-(Cytidine 5'-diphospho)-2-C-methyl-D-erythritol + Diphosphate (R05633, EC 2.7.7.60). Catalysed by 2-C-methyl-D-erythritol 4-phosphate cytidylyltransferase: MYF79_07680.
4) 4-(Cytidine 5'-diphospho)-2-C-methyl-D-erythritol <=> 2-Phospho-4-(cytidine 5'-diphospho)-2-C-methyl-D-erythritol. 4-(Cytidine 5'-diphospho)-2-C-methyl-D-erythritol + ATP <=> 2-Phospho-4-(cytidine 5'-diphospho)-2-C-methyl-D-erythritol + ADP (R05634, EC 2.7.1.148). Catalysed by 4-diphosphocytidyl-2-C-methyl-D-erythritol kinase: ispE (MYF79_19090).
5) 2-Phospho-4-(cytidine 5'-diphospho)-2-C-methyl-D-erythritol <=> 2-C-Methyl-D-erythritol 2,4-cyclodiphosphate. 2-Phospho-4-(cytidine 5'-diphospho)-2-C-methyl-D-erythritol <=> 2-C-Methyl-D-erythritol 2,4-cyclodiphosphate + CMP (R05637, EC 4.6.1.12). Catalysed by 2-C-methyl-D-erythritol 2,4-cyclodiphosphate synthase: ispF (MYF79_05950).
6) 2-C-Methyl-D-erythritol 2,4-cyclodiphosphate <=> 1-Hydroxy-2-methyl-2-butenyl 4-diphosphate. 2-C-Methyl-D-erythritol 2,4-cyclodiphosphate + 2 Reduced ferredoxin <=> 1-Hydroxy-2-methyl-2-butenyl 4-diphosphate + H2O + 2 Oxidized ferredoxin (R08689, EC 1.17.7.1). Catalysed by (E)-4-hydroxy-3-methylbut-2-enyl-diphosphate synthase: ispG (MYF79_04495). Alternatively: 1-Hydroxy-2-methyl-2-butenyl 4-diphosphate + H2O + Oxidized flavodoxin <=> 2-C-Methyl-D-erythritol 2,4-cyclodiphosphate + Reduced flavodoxin (R10859, EC 1.17.7.3). Catalysed by (E)-4-hydroxy-3-methylbut-2-enyl-diphosphate synthase: ispG.
7) 1-Hydroxy-2-methyl-2-butenyl 4-diphosphate <=> Isopentenyl diphosphate. 1-Hydroxy-2-methyl-2-butenyl 4-diphosphate + 2 Reduced ferredoxin + 2 H+ <=> Isopentenyl diphosphate + 2 Oxidized ferredoxin + H2O (R05884, EC 1.17.7.4). Catalysed by 4-hydroxy-3-methylbut-2-en-1-yl diphosphate reductase: MYF79_29025.
8) Isopentenyl diphosphate <=> Dimethylallyl diphosphate (R01123, EC 5.3.3.2). Catalysed by isopentenyl-diphosphate Delta-isomerase: idi (MYF79_15895).

Reaction sequence 5:
1) L-Aspartate <=> 4-Phospho-L-aspartate. ATP + L-Aspartate <=> ADP + 4-Phospho-L-aspartate (R00480, EC 2.7.2.4). Catalysed by aspartate kinase: MYF79_22410, MYF79_30065; bifunctional aspartokinase / homoserine dehydrogenase 1: thrA (MYF79_22515).
2) 4-Phospho-L-aspartate <=> L-Aspartate 4-semialdehyde. L-Aspartate 4-semialdehyde + Orthophosphate + NADP+ <=> 4-Phospho-L-aspartate + NADPH + H+ (R02291, EC 1.2.1.11). Catalysed by aspartate-semialdehyde dehydrogenase: MYF79_02760.
3) L-Aspartate 4-semialdehyde <=> (2S,4S)-4-Hydroxy-2,3,4,5-tetrahydrodipicolinate. L-Aspartate 4-semialdehyde + Pyruvate <=> (2S,4S)-4-Hydroxy-2,3,4,5-tetrahydrodipicolinate + H2O (R10147, EC 4.3.3.7). Catalysed by 4-hydroxy-tetrahydrodipicolinate synthase: MYF79_13425, dapA (MYF79_29080).
4) (2S,4S)-4-Hydroxy-2,3,4,5-tetrahydrodipicolinate <=> 2,3,4,5-Tetrahydrodipicolinate. 2,3,4,5-Tetrahydrodipicolinate + NAD+ + H2O <=> (2S,4S)-4-Hydroxy-2,3,4,5-tetrahydrodipicolinate + NADH + H+ (R04198, EC 1.17.1.8). Catalysed by 4-hydroxy-tetrahydrodipicolinate reductase: dapB (MYF79_10110). Alternatively: 2,3,4,5-Tetrahydrodipicolinate + NADP+ + H2O <=> (2S,4S)-4-Hydroxy-2,3,4,5-tetrahydrodipicolinate + NADPH + H+ (R04199, EC 1.17.1.8). Catalysed by 4-hydroxy-tetrahydrodipicolinate reductase: dapB.
5) 2,3,4,5-Tetrahydrodipicolinate <=> LL-2,6-Diaminoheptanedioate. LL-2,6-Diaminoheptanedioate + 2-Oxoglutarate <=> 2,3,4,5-Tetrahydrodipicolinate + L-Glutamate + H2O (R07613, EC 2.6.1.83). Catalysed by LL-diaminopimelate aminotransferase: MYF79_09645.
6) LL-2,6-Diaminoheptanedioate <=> meso-2,6-Diaminoheptanedioate (R02735, EC 5.1.1.7). Catalysed by diaminopimelate epimerase: dapF (MYF79_16070).
7) meso-2,6-Diaminoheptanedioate <=> L-Lysine. meso-2,6-Diaminoheptanedioate <=> L-Lysine + CO2 (R00451, EC 4.1.1.20). Catalysed by diaminopimelate decarboxylase: lysA (MYF79_07000), lysA (MYF79_08755).

Reaction sequence 6:
1) Chorismate <=> Anthranilate. Chorismate + Ammonia <=> Anthranilate + Pyruvate + H2O (R00985, EC 4.1.3.27). Catalysed by anthranilate synthase component I: MYF79_09070; anthranilate synthase component II: MYF79_09075. Alternatively: Chorismate + L-Glutamine <=> Anthranilate + Pyruvate + L-Glutamate (R00986, EC 4.1.3.27). Catalysed by anthranilate synthase component I: MYF79_09070; anthranilate synthase component II: MYF79_09075.
2) Anthranilate <=> N-(5-Phospho-D-ribosyl)anthranilate. N-(5-Phospho-D-ribosyl)anthranilate + Diphosphate <=> Anthranilate + 5-Phospho-alpha-D-ribose 1-diphosphate (R01073, EC 2.4.2.18). Catalysed by anthranilate phosphoribosyltransferase: trpD (MYF79_09080).
3) N-(5-Phospho-D-ribosyl)anthranilate <=> 1-(2-Carboxyphenylamino)-1-deoxy-D-ribulose 5-phosphate (R03509, EC 5.3.1.24). Catalysed by phosphoribosylanthranilate isomerase: MYF79_09090.
4) 1-(2-Carboxyphenylamino)-1-deoxy-D-ribulose 5-phosphate <=> Indoleglycerol phosphate. 1-(2-Carboxyphenylamino)-1-deoxy-D-ribulose 5-phosphate <=> Indoleglycerol phosphate + CO2 + H2O (R03508, EC 4.1.1.48). Catalysed by indole-3-glycerol phosphate synthase: trpC (MYF79_09085).
5) Indoleglycerol phosphate <=> L-Tryptophan. L-Serine + Indoleglycerol phosphate <=> L-Tryptophan + D-Glyceraldehyde 3-phosphate + H2O (R02722, EC 4.2.1.20). Catalysed by tryptophan synthase alpha chain: trpA (MYF79_09100); tryptophan synthase beta chain: trpB (MYF79_09095).

Reaction sequence 7:
1) L-Aspartate <=> 4-Phospho-L-aspartate. Reaction R00480 (MYF79_22410, MYF79_30065, thrA), as in step 1 of reaction sequence 5.
2) 4-Phospho-L-aspartate <=> L-Aspartate 4-semialdehyde. Reaction R02291 (MYF79_02760), as in step 2 of reaction sequence 5.
3) L-Aspartate 4-semialdehyde <=> L-Homoserine. L-Homoserine + NAD+ <=> L-Aspartate 4-semialdehyde + NADH + H+ (R01773, EC 1.1.1.3). Catalysed by homoserine dehydrogenase: MYF79_09755; bifunctional aspartokinase / homoserine dehydrogenase 1: thrA. Alternatively: L-Homoserine + NADP+ <=> L-Aspartate 4-semialdehyde + NADPH + H+ (R01775, EC 1.1.1.3). Catalysed by homoserine dehydrogenase: MYF79_09755; bifunctional aspartokinase / homoserine dehydrogenase 1: thrA.
4) L-Homoserine <=> O-Phospho-L-homoserine. ATP + L-Homoserine <=> ADP + O-Phospho-L-homoserine (R01771, EC 2.7.1.39). Catalysed by homoserine kinase: MYF79_22520.
5) O-Phospho-L-homoserine <=> L-Threonine. O-Phospho-L-homoserine + H2O <=> L-Threonine + Orthophosphate (R01466, EC 4.2.3.1). Catalysed by threonine synthase: thrC (MYF79_22525).

Reaction sequence 8:
1) D-Glucose 1-phosphate <=> ADP-glucose. ATP + D-Glucose 1-phosphate <=> Diphosphate + ADP-glucose (R00948, EC 2.7.7.27). Catalysed by glucose-1-phosphate adenylyltransferase: MYF79_15940.
2) ADP-glucose <=> Amylose. ADP-glucose + Amylose <=> ADP + Amylose (R02421, EC 2.4.1.21). Catalysed by starch synthase: MYF79_15935, MYF79_19440.
3) Amylose <=> Starch (R02110, EC 2.4.1.18). Catalysed by 1,4-alpha-glucan branching enzyme: glgB (MYF79_22265).
4) Starch <=> Maltodextrin. Starch + n H2O <=> (n+1) Maltodextrin (R11261, EC 3.2.1.68). Catalysed by isoamylase: glgX (MYF79_12685).
5) Maltodextrin <=> 1-alpha-D-[(1->4)-alpha-D-Glucosyl](n-1)-alpha-D-glucopyranoside (R01824, EC 5.4.99.15). Catalysed by (1->4)-alpha-D-glucan 1-alpha-D-glucosylmutase: treY (MYF79_12670).
6) 1-alpha-D-[(1->4)-alpha-D-Glucosyl](n-1)-alpha-D-glucopyranoside <=> alpha,alpha-Trehalose. 1-alpha-D-[(1->4)-alpha-D-Glucosyl](n-1)-alpha-D-glucopyranoside + H2O <=> alpha,alpha-Trehalose + Maltodextrin (R11256, EC 3.2.1.141). Catalysed by maltooligosyltrehalose trehalohydrolase: treZ (MYF79_12675).

Reaction sequence 9:
1) 3-Methyl-2-oxobutanoic acid + Acetyl-CoA <=> alpha-Isopropylmalate. alpha-Isopropylmalate + CoA <=> Acetyl-CoA + 3-Methyl-2-oxobutanoic acid + H2O (R01213, EC 2.3.3.13). Catalysed by 2-isopropylmalate synthase: MYF79_09885.
2) alpha-Isopropylmalate <=> (2R,3S)-3-Isopropylmalate. alpha-Isopropylmalate <=> 2-Isopropylmaleate + H2O (R03968, EC 4.2.1.33). Catalysed by 3-isopropylmalate/(R)-2-methylmalate dehydratase large subunit: leuC (MYF79_09865); 3-isopropylmalate/(R)-2-methylmalate dehydratase small subunit: leuD (MYF79_09875). Then: (2R,3S)-3-Isopropylmalate <=> 2-Isopropylmaleate + H2O (R04001, EC 4.2.1.33). Catalysed by 3-isopropylmalate/(R)-2-methylmalate dehydratase large subunit: leuC; 3-isopropylmalate/(R)-2-methylmalate dehydratase small subunit: leuD.
3) (2R,3S)-3-Isopropylmalate => 4-Methyl-2-oxopentanoate. (2R,3S)-3-Isopropylmalate + NAD+ <=> (2S)-2-Isopropyl-3-oxosuccinate + NADH + H+ (R04426, EC 1.1.1.85). Catalysed by 3-isopropylmalate dehydrogenase: leuB (MYF79_09880). Then: 4-Methyl-2-oxopentanoate + CO2 <=> (2S)-2-Isopropyl-3-oxosuccinate (R01652). Non-enzymatic.

Reaction sequence 10:
1) D-Glucose 1-phosphate <=> dTDP-glucose. dTTP + D-Glucose 1-phosphate <=> Diphosphate + dTDP-glucose (R02328, EC 2.7.7.24). Catalysed by glucose-1-phosphate thymidylyltransferase: rfbA (MYF79_01000), MYF79_32350.
2) dTDP-glucose <=> dTDP-4-oxo-6-deoxy-D-glucose. dTDP-glucose <=> dTDP-4-oxo-6-deoxy-D-glucose + H2O (R06513, EC 4.2.1.46). Catalysed by dTDP-glucose 4,6-dehydratase: rfbB (MYF79_07595), MYF79_07600.
3) dTDP-4-oxo-6-deoxy-D-glucose <=> dTDP-4-dehydro-beta-L-rhamnose (R06514, EC 5.1.3.13). Catalysed by dTDP-4-dehydrorhamnose 3,5-epimerase: rfbC (MYF79_07590).
4) dTDP-4-dehydro-beta-L-rhamnose <=> dTDP-L-rhamnose. dTDP-L-rhamnose + NADP+ <=> dTDP-4-dehydro-beta-L-rhamnose + NADPH + H+ (R02777, EC 1.1.1.133). Catalysed by dTDP-4-dehydrorhamnose reductase: MYF79_05415, rfbD (MYF79_07585), MYF79_11465.

Reaction sequence 11:
1) Dimethylallyl diphosphate + Isopentenyl diphosphate <=> Geranyl diphosphate. Dimethylallyl diphosphate + Isopentenyl diphosphate <=> Diphosphate + Geranyl diphosphate (R01658, EC 2.5.1.1). Catalysed by geranylgeranyl diphosphate synthase, type II: MYF79_19515.
2) Geranyl diphosphate + Isopentenyl diphosphate <=> trans,trans-Farnesyl diphosphate. Geranyl diphosphate + Isopentenyl diphosphate <=> Diphosphate + trans,trans-Farnesyl diphosphate (R02003, EC 2.5.1.10). Catalysed by geranylgeranyl diphosphate synthase, type II: MYF79_19515.
3) trans,trans-Farnesyl diphosphate + Isopentenyl diphosphate <=> Geranylgeranyl diphosphate. trans,trans-Farnesyl diphosphate + Isopentenyl diphosphate <=> Diphosphate + Geranylgeranyl diphosphate (R02061, EC 2.5.1.29). Catalysed by geranylgeranyl diphosphate synthase, type II: MYF79_19515.

Reaction sequence 12 (genes listed for only part of it):
1) GTP <=> 2,5-Diamino-6-(5-phospho-D-ribosylamino)pyrimidin-4(3H)-one. GTP + 4 H2O <=> Formate + 2,5-Diamino-6-(5-phospho-D-ribosylamino)pyrimidin-4(3H)-one + 2 Orthophosphate (R00425, EC 3.5.4.25). Catalysed by 3,4-dihydroxy 2-butanone 4-phosphate synthase / GTP cyclohydrolase II: MYF79_13875.
2) 2,5-Diamino-6-(5-phospho-D-ribosylamino)pyrimidin-4(3H)-one <=> 5-Amino-6-(5'-phosphoribosylamino)uracil. 2,5-Diamino-6-(5-phospho-D-ribosylamino)pyrimidin-4(3H)-one + H2O <=> 5-Amino-6-(5'-phosphoribosylamino)uracil + Ammonia (R03459, EC 3.5.4.26). Catalysed by diaminohydroxyphosphoribosylaminopyrimidine deaminase / 5-amino-6-(5-phosphoribosylamino)uracil reductase: ribD (MYF79_28300).
3) 5-Amino-6-(5'-phosphoribosylamino)uracil <=> 5-Amino-6-(5'-phospho-D-ribitylamino)uracil. 5-Amino-6-(5'-phospho-D-ribitylamino)uracil + NADP+ <=> 5-Amino-6-(5'-phosphoribosylamino)uracil + NADPH + H+ (R03458, EC 1.1.1.193). Catalysed by diaminohydroxyphosphoribosylaminopyrimidine deaminase / 5-amino-6-(5-phosphoribosylamino)uracil reductase: ribD.
4) 5-Amino-6-(5'-phospho-D-ribitylamino)uracil <=> 5-Amino-6-(1-D-ribitylamino)uracil. Reaction R07280. No gene is listed for this step.
5) New starting compound: D-Ribulose 5-phosphate <=> L-3,4-Dihydroxybutan-2-one 4-phosphate. D-Ribulose 5-phosphate <=> L-3,4-Dihydroxybutan-2-one 4-phosphate + Formate (R07281, EC 4.1.99.12). Catalysed by 3,4-dihydroxy 2-butanone 4-phosphate synthase / GTP cyclohydrolase II: MYF79_13875.
6) 5-Amino-6-(1-D-ribitylamino)uracil + L-3,4-Dihydroxybutan-2-one 4-phosphate <=> 6,7-Dimethyl-8-(D-ribityl)lumazine. 5-Amino-6-(1-D-ribitylamino)uracil + L-3,4-Dihydroxybutan-2-one 4-phosphate <=> 6,7-Dimethyl-8-(D-ribityl)lumazine + 2 H2O + Orthophosphate (R04457, EC 2.5.1.78). Catalysed by 6,7-dimethyl-8-ribityllumazine synthase: ribH (MYF79_22630).
7) 6,7-Dimethyl-8-(D-ribityl)lumazine <=> Riboflavin. 2 6,7-Dimethyl-8-(D-ribityl)lumazine <=> Riboflavin + 5-Amino-6-(1-D-ribitylamino)uracil (R00066, EC 2.5.1.9). Catalysed by riboflavin synthase: MYF79_08540.
8) Riboflavin <=> FMN. ATP + Riboflavin <=> ADP + FMN (R00549, EC 2.7.1.26). Catalysed by riboflavin kinase / FMN adenylyltransferase: MYF79_28535.
9) FMN <=> FAD. ATP + FMN <=> Diphosphate + FAD (R00161, EC 2.7.7.2). Catalysed by riboflavin kinase / FMN adenylyltransferase: MYF79_28535.

Reaction sequence 13 (genes listed for only part of it):
1) L-Glutamyl-tRNA(Glu) <=> (S)-4-Amino-5-oxopentanoate. Reaction R04109 (hemA), as in step 2 of reaction sequence 1.
2) (S)-4-Amino-5-oxopentanoate <=> 5-Aminolevulinate. Reaction R02272 (hemL), as in step 3 of reaction sequence 1.
3) 5-Aminolevulinate <=> Porphobilinogen. Reaction R00036 (hemB), as in step 4 of reaction sequence 1.
4) Porphobilinogen <=> Hydroxymethylbilane. Reaction R00084 (hemC), as in step 5 of reaction sequence 1.
5) Hydroxymethylbilane <=> Uroporphyrinogen III. Reaction R03165 (MYF79_02500, MYF79_28430), as in step 6 of reaction sequence 1.
6) Uroporphyrinogen III <=> Precorrin 2. 2 S-Adenosyl-L-methionine + Uroporphyrinogen III <=> 2 S-Adenosyl-L-homocysteine + Precorrin 2 (R03194, EC 2.1.1.107). Catalysed by uroporphyrin-III C-methyltransferase: cobA (MYF79_11795), cobA (MYF79_29000).
7) Precorrin 2 <=> Sirohydrochlorin. Precorrin 2 + NAD+ <=> Sirohydrochlorin + NADH + H+ (R03947, EC 1.3.1.76). Catalysed by precorrin-2 dehydrogenase: MYF79_28995.
8) Sirohydrochlorin <=> Siroheme. Reaction R02864. No gene is listed for this step.

Reaction sequence 14 (genes listed for only part of it):
1) Phosphoenolpyruvate + D-Erythrose 4-phosphate <=> 2-Dehydro-3-deoxy-D-arabino-heptonate 7-phosphate. Reaction R01826. No gene is listed for this step.
2) 2-Dehydro-3-deoxy-D-arabino-heptonate 7-phosphate <=> 3-Dehydroquinate. 2-Dehydro-3-deoxy-D-arabino-heptonate 7-phosphate <=> 3-Dehydroquinate + Orthophosphate (R03083, EC 4.2.3.4). Catalysed by 3-dehydroquinate synthase: aroB (MYF79_09660), MYF79_32170.
3) 3-Dehydroquinate <=> 3-Dehydroshikimate. 3-Dehydroquinate <=> 3-Dehydroshikimate + H2O (R03084, EC 4.2.1.10). Catalysed by 3-dehydroquinate dehydratase II: aroQ (MYF79_11565).
4) 3-Dehydroshikimate <=> Shikimate. Reaction R02413. No gene is listed for this step.
5) Shikimate <=> Shikimate 3-phosphate. ATP + Shikimate <=> ADP + Shikimate 3-phosphate (R02412, EC 2.7.1.71). Catalysed by shikimate kinase: MYF79_27175.
6) Shikimate 3-phosphate <=> 5-O-(1-Carboxyvinyl)-3-phosphoshikimate. Phosphoenolpyruvate + Shikimate 3-phosphate <=> Orthophosphate + 5-O-(1-Carboxyvinyl)-3-phosphoshikimate (R03460, EC 2.5.1.19). Catalysed by 3-phosphoshikimate 1-carboxyvinyltransferase: aroA (MYF79_09665).
7) 5-O-(1-Carboxyvinyl)-3-phosphoshikimate <=> Chorismate. 5-O-(1-Carboxyvinyl)-3-phosphoshikimate <=> Chorismate + Orthophosphate (R01714, EC 4.2.3.5). Catalysed by chorismate synthase: MYF79_09670.

Reaction sequence 15 (genes listed for only part of it):
1) Acetyl-CoA + Oxaloacetate <=> Citrate. Citrate + CoA <=> Acetyl-CoA + H2O + Oxaloacetate (R00351, EC 2.3.3.1). Catalysed by citrate synthase: MYF79_30280.
2) Citrate <=> cis-Aconitate. Citrate <=> cis-Aconitate + H2O (R01325, EC 4.2.1.3). Catalysed by aconitate hydratase: MYF79_10050.
3) cis-Aconitate <=> Isocitrate. Isocitrate <=> cis-Aconitate + H2O (R01900, EC 4.2.1.3). Catalysed by aconitate hydratase: MYF79_10050.
4) Isocitrate <=> Glyoxylate. Reaction R00479. No gene is listed for this step.
5) Acetyl-CoA + Glyoxylate => (S)-Malate. Reaction R00472 or R00473 then R10612. No gene is listed for this step.
6) (S)-Malate <=> Oxaloacetate. (S)-Malate + NAD+ <=> Oxaloacetate + NADH + H+ (R00342, EC 1.1.1.37). Catalysed by malate dehydrogenase: mdh (MYF79_08345).

Reaction sequence 16 (genes listed for only part of it):
1) L-Valine <=> 3-Methyl-2-oxobutanoic acid. Reaction R01214 (MYF79_08085, MYF79_09550, MYF79_30515), as in step 5 of reaction sequence 2.
2) 3-Methyl-2-oxobutanoic acid <=> 2-Dehydropantoate. 5,10-Methylenetetrahydrofolate + 3-Methyl-2-oxobutanoic acid + H2O <=> Tetrahydrofolate + 2-Dehydropantoate (R01226, EC 2.1.2.11). Catalysed by 3-methyl-2-oxobutanoate hydroxymethyltransferase: panB (MYF79_19470).
3) 2-Dehydropantoate <=> (R)-Pantoate. Reaction R02472. No gene is listed for this step.
4) New starting compound: L-Aspartate <=> beta-Alanine. L-Aspartate <=> beta-Alanine + CO2 (R00489, EC 4.1.1.11). Catalysed by aspartate 1-decarboxylase: MYF79_19450.
5) (R)-Pantoate + beta-Alanine <=> Pantothenate. ATP + (R)-Pantoate + beta-Alanine <=> AMP + Diphosphate + Pantothenate (R02473, EC 6.3.2.1). Catalysed by pantoate--beta-alanine ligase: panC (MYF79_19445).

Reaction sequence 17:
1) Ammonia <=> L-Glutamine. ATP + L-Glutamate + Ammonia <=> ADP + Orthophosphate + L-Glutamine (R00253, EC 6.3.1.2). Catalysed by glutamine synthetase: MYF79_08375, MYF79_31930.

This pathway is Biosynthesis of secondary metabolites - Chitinophaga filiformis.
KEGG pathway cfil01110
Class: Pathway map
